Phospholipid Biosynthesis CL(16:1(9Z)/18:1(9Z)/18:1(9Z)/14:0) (SMP0121918, PW123226)

Organism: Pseudomonas aeruginosa
Category: Metabolite Pathway / Metabolic
Propagated by homology from SMP0001608

Reactions and transport:
1. Dihydroxyacetone phosphate + Hydrogen Ion + NADPH => NADP + Glycerol 3-phosphate; enzyme: glycerol-3-phosphate dehydrogenase (aerobic); EC 1.1.1.94
2. CDP-DG(18:1(9Z)/14:0) + Glycerol 3-phosphate => Cytidine monophosphate + PGP(18:1(9Z)/14:0) + Hydrogen Ion; EC 2.7.8.5
3. Water + PGP(18:1(9Z)/14:0) => PG(18:1(9Z)/14:0) + Phosphate; enzyme: phosphatidylglycerophosphatase
4. PG(16:1(9Z)/18:1(9Z)) + PG(18:1(9Z)/14:0) => Glycerol + CL(16:1(9Z)/18:1(9Z)/18:1(9Z)/14:0); enzyme: cardiolipin synthase (clsA); EC 2.7.8.-
5. Palmitoleyl-CoA + Glycerol 3-phosphate => Coenzyme A + LPA(16:1(9Z)/0:0); enzyme: Glycerol-3-phosphate acyltransferase (plsB)
6. LPA(16:1(9Z)/0:0) + Oleoyl-CoA => Coenzyme A + PA(16:1(9Z)/18:1(9Z))
7. PA(16:1(9Z)/18:1(9Z)) + Cytidine triphosphate + Hydrogen Ion => Pyrophosphate + CDP-DG(16:1(9Z)/18:1(9Z))
8. L-Serine + CDP-DG(16:1(9Z)/18:1(9Z)) => Cytidine monophosphate + PS(16:1(9Z)/18:1(9Z)) + Hydrogen Ion
9. PS(16:1(9Z)/18:1(9Z)) + Hydrogen Ion => Carbon dioxide + PE(16:1(9Z)/18:1(9Z)); enzyme: Phosphatidylserine decarboxylase proenzyme (psd)
10. PG(18:1(9Z)/14:0) + PE(16:1(9Z)/18:1(9Z)) => Ethanolamine + CL(16:1(9Z)/18:1(9Z)/18:1(9Z)/14:0)
11. LPA(16:1(9Z)/0:0) + acyl-[acp] => PA(16:1(9Z)/18:1(9Z)) + a holo-[acyl-carrier protein]; EC 2.3.1.51
12. acyl-[acp] + Glycerol 3-phosphate => a holo-[acyl-carrier protein] + LPA(16:1(9Z)/0:0); enzyme: Glycerol-3-phosphate acyltransferase (plsB); EC 2.3.1.15

Linked pathways:
Glycolysis and Pyruvate Dehydrogenase (SMP0000807) via Dihydroxyacetone phosphate

Proteins:
Cardiolipin synthase A (clsA, B7V5T6); acyl-[acp]; Phosphatidylserine decarboxylase proenzyme (psd, A6VD70); Glycerol-3-phosphate acyltransferase (plsB, B7V2U0)

Metabolites:
CDP-DG(16:1(9Z)/18:1(9Z)); CDP-DG(18:1(9Z)/14:0); CL(16:1(9Z)/18:1(9Z)/18:1(9Z)/14:0); Carbon dioxide; Coenzyme A; Cytidine monophosphate; Cytidine triphosphate; Dihydroxyacetone phosphate; Ethanolamine; Glycerol; Glycerol 3-phosphate; Hydrogen Ion; L-Serine; LPA(16:1(9Z)/0:0); NADP; NADPH; Oleoyl-CoA; PA(16:1(9Z)/18:1(9Z)); PE(16:1(9Z)/18:1(9Z)); PG(16:1(9Z)/18:1(9Z)); PG(18:1(9Z)/14:0); PGP(18:1(9Z)/14:0); PS(16:1(9Z)/18:1(9Z)); Palmitoleyl-CoA; Phosphate; Pyrophosphate; Water; a holo-[acyl-carrier protein]

Summary:
Phospholipids are membrane components in P. aeruginosa. All phospholipids contain sn-glycerol-3-phosphate esterified with fatty acids at the sn-1 and sn-2 positions. The reaction starts from a glycerone phosphate (dihydroxyacetone phosphate) produced in glycolysis. The glycerone phosphate is transformed into an sn-glycerol 3-phosphate (glycerol 3 phosphate) by NADPH-driven glycerol-3-phosphate dehydrogenase. sn-Glycerol 3-phosphate is transformed to a 1-acyl-sn-glycerol 3-phosphate (lysophosphatidic acid). This can be achieved by an sn-glycerol-3-phosphate acyltransferase that interacts either with a long-chain acyl-CoA or with an acyl-[acp]. The 1-acyl-sn-glycerol 3-phosphate is transformed into a 1,2-diacyl-sn-glycerol 3-phosphate (phosphatidic acid) through a 1-acylglycerol-3-phosphate O-acyltransferase. This compound is then converted into a CPD-diacylglycerol through a CTP phosphatidate cytididyltransferase. CPD-diacylglycerol can be transformed either into an L-1-phosphatidylserine or an L-1-phosphatidylglycerol-phosphate through a phosphatidylserine synthase or a phosphatidylglycerophosphate synthase, respectively. The L-1-phosphatidylserine transforms into L-1-phosphatidylethanolamine through a phosphatidylserine decarboxylase. On the other hand, L-1-phosphatidylglycerol-phosphate gets transformed into an L-1-phosphatidyl-glycerol through a phosphatidylglycerophosphatase. These 2 products combine to produce a cardiolipin and an ethanolamine. The L-1 phosphatidyl-glycerol can also interact with cardiolipin synthase resulting in a glycerol and a cardiolipin.

References:
PMID 17038190, PMID 28767643, PMID 8654980, PMID 10984043, PMID 19047519